One subsystem of AGORA 1.03 Bacteroides intestinalis 341, DSM 17393, a genome-scale metabolic model of Bacteroides intestinalis 341, DSM 17393: 5 reactions and 4 genes.

- glycolaldehyde + H2O + NAD+ => glycolate + 2 H+ + NADH in the cytosol. Glycolaldehyde Dehydrogenase (EC 1.2.1.21), no gene assigned.
- glyoxylate + H+ + NADH => glycolate + NAD+ in the cytosol. Glycolate dehydrogenase (NAD) (EC 1.1.1.26, 1.1.1.29, 1.1.1.79), encoded by 471870.8.peg.2412.
- glyoxylate + H+ + NADPH => glycolate + NADP+ in the cytosol. Glycolate Dehydrogenase (NADP) (EC 1.1.1.79), encoded by 471870.8.peg.2412.
- H+ + (S)-lactaldehyde + NADH <=> (S)-propane-1,2-diol + NAD+ in the cytosol. lacaldehyde reductase (S-propane-1,2-diol forming) (EC 1.1.1.77), encoded by 471870.8.peg.2128.
- 2-phosphonatoglycolate(3-) + H2O => glycolate + phosphate in the cytosol. Phosphoglycolate Phosphatase (EC 3.1.3.18), encoded by 471870.8.peg.4023 or 471870.8.peg.4205.

Subsystem: Glyoxylate and dicarboxylate metabolism